Phosphonate and phosphinate metabolism in Streptococcus gallolyticus (strain UCN34)
Subsystem of Path2Models BMID000000142042, a genome-scale metabolic model of Streptococcus gallolyticus (strain UCN34). It holds 2 reactions and 2 genes.
The model assigns no subsystems; reactions are grouped by the KEGG pathway of their KEGG reaction, so a group may be only a fragment of its pathway. Arrows are two-way because the pipeline did not curate directions.

1. Phosphonoacetate phosphonohydrolase, EC 3.11.1.2
   H2O + hydrogen phosphonatoacetate(2-) <=> H(+) + acetate + phosphate  (intracellular)
   Genes: GALLO_0997
   KEGG R00318

2. acetyl-CoA:demethylphosphinothricin N-acetyltransferase, EC 2.3.1.-
   H(+) + CoA + N-acetyl demethylphosphinothricin <=> acetyl-CoA(4-) + demethyl-phosphinothricin  (intracellular)
   Genes: GALLO_0516
   KEGG R08871

Genes: GALLO_0997, GALLO_0516